AGORA2 Escherichia coli P0305260 9: Transport, periplasmatic (part 1 of 6)
Organism: Escherichia coli P0305260 9
1143 reactions.

1. 1,5-Diaminopentane diffusion extracellular to periplasm (15DAPtex)
   1,5-Diaminopentane [extracellular space] <=> 1,5-Diaminopentane [periplasm]

2. Lysine/Cadaverine antiporter, periplasmatic (CADVtpp)
   1,5-Diaminopentane [cytosol] + H+ [periplasm] + L-lysine [periplasm] <=> 1,5-Diaminopentane [periplasm] + H+ [cytosol] + L-lysine [cytosol]

3. L-lysine reversible transport via proton symport, periplasmatic (LYSt2rpp)
   H+ [periplasm] + L-lysine [periplasm] <=> H+ [cytosol] + L-lysine [cytosol]

4. L-lysine transport out via proton antiport (cytoplasm to extracellular), periplasmatic (LYSt3pp)
   H+ [periplasm] + L-lysine [cytosol] => H+ [cytosol] + L-lysine [periplasm]

5. L-lysine diffusion extracellular to periplasm (LYS_Ltex)
   L-lysine [extracellular space] <=> L-lysine [periplasm]

6. 1,5-Diaminopentane (cadaverine) export, periplasmatic (15DAPtpp)
   1,5-Diaminopentane [cytosol] => 1,5-Diaminopentane [periplasm]

7. 1-hydroxy S-ibuprofen-glucuronide diffusion extracellular to periplasm (1HIBUPGLU_Stex)
   1-hydroxy S-ibuprofen-glucuronide [extracellular space] <=> 1-hydroxy S-ibuprofen-glucuronide [periplasm]

8. Glucuronate transport in via proton symport (in),1-hydroxy S-ibuprofen-glucuronide, periplasmatic (1HIBUPGLU_St2pp)
   1-hydroxy S-ibuprofen-glucuronide [periplasm] + H+ [periplasm] => 1-hydroxy S-ibuprofen-glucuronide [cytosol] + H+ [cytosol]

9. beta-glucuronidase reaction product export,1-hydroxy S-ibuprofen, periplasmatic (1HIBUP_Stepp)
   1-hydroxy S-ibuprofen [cytosol] => 1-hydroxy S-ibuprofen [periplasm]

10. 1-hydroxy S-ibuprofen diffusion extracellular to periplasm (1HIBUP_Stex)
   1-hydroxy S-ibuprofen [extracellular space] <=> 1-hydroxy S-ibuprofen [periplasm]

11. 1-OH-midazolam-glucuronide diffusion extracellular to periplasm (1HMDGLUCtex)
   1-OH-midazolam-glucuronide [extracellular space] <=> 1-OH-midazolam-glucuronide [periplasm]

12. Glucuronate transport in via proton symport 1-OH-midazolam-glucuronide, periplasmatic (1HMDGLUCt2pp)
   1-OH-midazolam-glucuronide [periplasm] + H+ [periplasm] => 1-OH-midazolam-glucuronide [cytosol] + H+ [cytosol]

13. beta-glucuronidase reaction product export 1-OH-midazolam, periplasmatic (1OHMDZtepp)
   1-OH-midazolam [cytosol] => 1-OH-midazolam [periplasm]

14. 1-OH-midazolam diffusion extracellular to periplasm (1OHMDZtex)
   1-OH-midazolam [extracellular space] <=> 1-OH-midazolam [periplasm]

15. 2-Dehydro-3-deoxy-D-gluconate diffusion extracellular to periplasm (2DDGLCNtex)
   2-Dehydro-3-deoxy-D-gluconate [extracellular space] <=> 2-Dehydro-3-deoxy-D-gluconate [periplasm]

16. 2-dehydro-3-deoxy-D-gluconate transport via proton symport, reversible, periplasmatic (DDGLCNt2rpp)
   2-Dehydro-3-deoxy-D-gluconate [periplasm] + H+ [periplasm] <=> 2-Dehydro-3-deoxy-D-gluconate [cytosol] + H+ [cytosol]

17. 2-Demethylmenaquinone 8 diffusion extracellular to periplasm (2DMMQ8tex)
   2-Demethylmenaquinone 8 [extracellular space] <=> 2-Demethylmenaquinone 8 [periplasm]

18. 2-Demethylmenaquinone 8 uptake via ABC transporter, periplasmatic (2DMMQ8abcpp)
   2-Demethylmenaquinone 8 [periplasm] + ATP [cytosol] + H2O [cytosol] => 2-Demethylmenaquinone 8 [cytosol] + ADP [cytosol] + H+ [cytosol] + phosphate [cytosol]

19. 2-hydroxy-atorvastatin-acyl-glucuronide diffusion extracellular to periplasm (2HATVACIDGLUCtex)
   2-hydroxy-atorvastatin-acyl-glucuronide [extracellular space] <=> 2-hydroxy-atorvastatin-acyl-glucuronide [periplasm]

20. Glucuronate transport in via proton symport 2-hydroxy-atorvastatin-acyl-glucuronide, periplasmatic (2HATVACIDGLUCt2pp)
   2-hydroxy-atorvastatin-acyl-glucuronide [periplasm] + H+ [periplasm] => 2-hydroxy-atorvastatin-acyl-glucuronide [cytosol] + H+ [cytosol]

21. beta-glucuronidase reaction product export 2-hydroxy-atorvastatin-acid / ortho-hydroxy-atorvastatin acid, periplasmatic (2HATVACIDtepp)
   2-hydroxy-atorvastatin-acid / ortho-hydroxy-atorvastatin acid [cytosol] => 2-hydroxy-atorvastatin-acid / ortho-hydroxy-atorvastatin acid [periplasm]

22. 2-hydroxy-atorvastatin-acid / ortho-hydroxy-atorvastatin acid diffusion extracellular to periplasm (2HATVACIDtex)
   2-hydroxy-atorvastatin-acid / ortho-hydroxy-atorvastatin acid [extracellular space] <=> 2-hydroxy-atorvastatin-acid / ortho-hydroxy-atorvastatin acid [periplasm]

23. 2-hydroxy-atorvastatin-lactone-glucuronide diffusion extracellular to periplasm (2HATVLACGLUCtex)
   2-hydroxy-atorvastatin-lactone-glucuronide [extracellular space] <=> 2-hydroxy-atorvastatin-lactone-glucuronide [periplasm]

24. Glucuronate transport in via proton symport 2-hydroxy-atorvastatin-lactone-glucuronide, periplasmatic (2HATVLACGLUCt2pp)
   2-hydroxy-atorvastatin-lactone-glucuronide [periplasm] + H+ [periplasm] => 2-hydroxy-atorvastatin-lactone-glucuronide [cytosol] + H+ [cytosol]

25. beta-glucuronidase reaction product export 2-hydroxy-atorvastatin-lactone / ortho-hydroxy-atorvastatin lactone, periplasmatic (2HATVLACtepp)
   2-hydroxy-atorvastatin-lactone / ortho-hydroxy-atorvastatin lactone [cytosol] => 2-hydroxy-atorvastatin-lactone / ortho-hydroxy-atorvastatin lactone [periplasm]

26. 2-hydroxy-atorvastatin-lactone / ortho-hydroxy-atorvastatin lactone diffusion extracellular to periplasm (2HATVLACtex)
   2-hydroxy-atorvastatin-lactone / ortho-hydroxy-atorvastatin lactone [extracellular space] <=> 2-hydroxy-atorvastatin-lactone / ortho-hydroxy-atorvastatin lactone [periplasm]

27. 2-hydroxy S-ibuprofen-glucuronide diffusion extracellular to periplasm (2HIBUPGLU_Stex)
   2-hydroxy S-ibuprofen-glucuronide [extracellular space] <=> 2-hydroxy S-ibuprofen-glucuronide [periplasm]

28. Glucuronate transport in via proton symport (in),2-hydroxy S-ibuprofen-glucuronide, periplasmatic (2HIBUPGLU_St2pp)
   2-hydroxy S-ibuprofen-glucuronide [periplasm] + H+ [periplasm] => 2-hydroxy S-ibuprofen-glucuronide [cytosol] + H+ [cytosol]

29. beta-glucuronidase reaction product export,2-hydroxy-S-ibuprofen, periplasmatic (2HIBUP_Stepp)
   2-hydroxy-S-ibuprofen [cytosol] => 2-hydroxy-S-ibuprofen [periplasm]

30. 2-hydroxy-S-ibuprofen diffusion extracellular to periplasm (2HIBUP_Stex)
   2-hydroxy-S-ibuprofen [extracellular space] <=> 2-hydroxy-S-ibuprofen [periplasm]

31. 2-Hydroxyphenylacetate diffusion extracellular to periplasm (2HYOXPLACtex)
   2-Hydroxyphenylacetate [extracellular space] <=> 2-Hydroxyphenylacetate [periplasm]

32. 2-Hydroxyphenylacetate transport in via proton symport reversible, periplasmatic (2HYOXPLACt2rpp)
   2-Hydroxyphenylacetate [periplasm] + H+ [periplasm] <=> 2-Hydroxyphenylacetate [cytosol] + H+ [cytosol]

33. 2-Oxobutanoate diffusion extracellular to periplasm (2OBUTtex)
   2-Oxobutanoate [extracellular space] <=> 2-Oxobutanoate [periplasm]

34. 2-Oxobutanoate transport via proton symport, reversible, periplasmatic (2OBUTt2rpp)
   2-Oxobutanoate [periplasm] + H+ [periplasm] <=> 2-Oxobutanoate [cytosol] + H+ [cytosol]

35. 2-Hydroxy Carbamazepine Glucuronide diffusion extracellular to periplasm (2OH_CBZ_GLCtex)
   2-Hydroxy Carbamazepine Glucuronide [extracellular space] <=> 2-Hydroxy Carbamazepine Glucuronide [periplasm]

36. Glucuronate transport in via proton symport 2-Hydroxy Carbamazepine Glucuronide, periplasmatic (2OH_CBZ_GLCt2pp)
   2-Hydroxy Carbamazepine Glucuronide [periplasm] + H+ [periplasm] => 2-Hydroxy Carbamazepine Glucuronide [cytosol] + H+ [cytosol]

37. beta-glucuronidase reaction product export 2-Hydroxycarbamazepine, periplasmatic (2OH_CBZtepp)
   2-Hydroxycarbamazepine [cytosol] => 2-Hydroxycarbamazepine [periplasm]

38. 2-Hydroxycarbamazepine diffusion extracellular to periplasm (2OH_CBZtex)
   2-Hydroxycarbamazepine [extracellular space] <=> 2-Hydroxycarbamazepine [periplasm]

39. 2-Hydroxymetronidazole Glucuronide diffusion extracellular to periplasm (2OH_MTZ_GLCtex)
   2-Hydroxymetronidazole Glucuronide [extracellular space] <=> 2-Hydroxymetronidazole Glucuronide [periplasm]

40. Glucuronate transport in via proton symport 2-Hydroxymetronidazole Glucuronide, periplasmatic (2OH_MTZ_GLCt2pp)
   2-Hydroxymetronidazole Glucuronide [periplasm] + H+ [periplasm] => 2-Hydroxymetronidazole Glucuronide [cytosol] + H+ [cytosol]

41. beta-glucuronidase reaction product export 2-Hydroxymetronidazole, periplasmatic (2OH_MTZtepp)
   2-Hydroxymetronidazole [cytosol] => 2-Hydroxymetronidazole [periplasm]

42. 2-Hydroxymetronidazole diffusion extracellular to periplasm (2OH_MTZtex)
   2-Hydroxymetronidazole [extracellular space] <=> 2-Hydroxymetronidazole [periplasm]

43. L-dopa diffusion extracellular to periplasm (34DHPHEtex)
   L-dopa [extracellular space] <=> L-dopa [periplasm]

44. L-Dopa/Dopamine antiport, periplasmatic (DOPA34DHPHEtpp)
   L-dopa [periplasm] + Dopamine [cytosol] <=> L-dopa [cytosol] + Dopamine [periplasm]

45. Dopamine diffusion extracellular to periplasm (DOPAtex)
   Dopamine [extracellular space] <=> Dopamine [periplasm]

46. 3-hydroxy S-ibuprofen-glucuronide diffusion extracellular to periplasm (3HIBUPGLU_Stex)
   3-hydroxy S-ibuprofen-glucuronide [extracellular space] <=> 3-hydroxy S-ibuprofen-glucuronide [periplasm]

47. Glucuronate transport in via proton symport (in),3-hydroxy S-ibuprofen-glucuronide, periplasmatic (3HIBUPGLU_St2pp)
   3-hydroxy S-ibuprofen-glucuronide [periplasm] + H+ [periplasm] => 3-hydroxy S-ibuprofen-glucuronide [cytosol] + H+ [cytosol]

48. beta-glucuronidase reaction product export,3-hydroxy S-ibuprofen, periplasmatic (3HIBUP_Stepp)
   3-hydroxy S-ibuprofen [cytosol] => 3-hydroxy S-ibuprofen [periplasm]

49. 3-hydroxy S-ibuprofen diffusion extracellular to periplasm (3HIBUP_Stex)
   3-hydroxy S-ibuprofen [extracellular space] <=> 3-hydroxy S-ibuprofen [periplasm]

50. beta-glucuronidase reaction product export 3-methoxy-acetaminophen, periplasmatic (3MEACMPtepp)
   3-methoxy-acetaminophen [cytosol] => 3-methoxy-acetaminophen [periplasm]

51. 3-methoxy-acetaminophen diffusion extracellular to periplasm (3MEACMPtex)
   3-methoxy-acetaminophen [extracellular space] <=> 3-methoxy-acetaminophen [periplasm]

52. 3-Hydroxy Carbamazepine Glucuronide diffusion extracellular to periplasm (3OH_CBZ_GLCtex)
   3-Hydroxy Carbamazepine Glucuronide [extracellular space] <=> 3-Hydroxy Carbamazepine Glucuronide [periplasm]

53. Glucuronate transport in via proton symport 3-Hydroxy Carbamazepine Glucuronide, periplasmatic (3OH_CBZ_GLCt2pp)
   3-Hydroxy Carbamazepine Glucuronide [periplasm] + H+ [periplasm] => 3-Hydroxy Carbamazepine Glucuronide [cytosol] + H+ [cytosol]

54. beta-glucuronidase reaction product export 3-Hydroxycarbamazepine, periplasmatic (3OH_CBZtepp)
   3-Hydroxycarbamazepine [cytosol] => 3-Hydroxycarbamazepine [periplasm]

55. 3-Hydroxycarbamazepine diffusion extracellular to periplasm (3OH_CBZtex)
   3-Hydroxycarbamazepine [extracellular space] <=> 3-Hydroxycarbamazepine [periplasm]

56. 3-Hydroxydesloratadine Glucuronide diffusion extracellular to periplasm (3OH_DLOR_GLCtex)
   3-Hydroxydesloratadine Glucuronide [extracellular space] <=> 3-Hydroxydesloratadine Glucuronide [periplasm]

57. Glucuronate transport in via proton symport 3-Hydroxydesloratadine Glucuronide, periplasmatic (3OH_DLOR_GLCt2pp)
   3-Hydroxydesloratadine Glucuronide [periplasm] + H+ [periplasm] => 3-Hydroxydesloratadine Glucuronide [cytosol] + H+ [cytosol]

58. beta-glucuronidase reaction product export 3-Hydroxydesloratadine, periplasmatic (3OH_DLORtepp)
   3-Hydroxydesloratadine [cytosol] => 3-Hydroxydesloratadine [periplasm]

59. 3-Hydroxydesloratadine diffusion extracellular to periplasm (3OH_DLORtex)
   3-Hydroxydesloratadine [extracellular space] <=> 3-Hydroxydesloratadine [periplasm]

60. 3-Hydroxy N-Desethylamiodarone Glucuronide (3-Hydroxy_MDEA_Glc) (M15) diffusion extracellular to periplasm (3OH_MDEA_GLCtex)
   3-Hydroxy N-Desethylamiodarone Glucuronide (3-Hydroxy_MDEA_Glc) (M15) [extracellular space] <=> 3-Hydroxy N-Desethylamiodarone Glucuronide (3-Hydroxy_MDEA_Glc) (M15) [periplasm]

61. Glucuronate transport in via proton symport 3-Hydroxy N-Desethylamiodarone Glucuronide (3-Hydroxy_MDEA_Glc) (M15), periplasmatic (3OH_MDEA_GLCt2pp)
   3-Hydroxy N-Desethylamiodarone Glucuronide (3-Hydroxy_MDEA_Glc) (M15) [periplasm] + H+ [periplasm] => 3-Hydroxy N-Desethylamiodarone Glucuronide (3-Hydroxy_MDEA_Glc) (M15) [cytosol] + H+ [cytosol]

62. beta-glucuronidase reaction product export 3-Hydroxy N-Desethylamiodarone (3-Hydroxy_MDEA) (M8), periplasmatic (3OH_MDEAtepp)
   3-Hydroxy N-Desethylamiodarone (3-Hydroxy_MDEA) (M8) [cytosol] => 3-Hydroxy N-Desethylamiodarone (3-Hydroxy_MDEA) (M8) [periplasm]

63. 3-Hydroxy N-Desethylamiodarone (3-Hydroxy_MDEA) (M8) diffusion extracellular to periplasm (3OH_MDEAtex)
   3-Hydroxy N-Desethylamiodarone (3-Hydroxy_MDEA) (M8) [extracellular space] <=> 3-Hydroxy N-Desethylamiodarone (3-Hydroxy_MDEA) (M8) [periplasm]

64. 3-Hydroxymorphinan O-Glucuronide diffusion extracellular to periplasm (3OH_MXN_GLCtex)
   3-Hydroxymorphinan O-Glucuronide [extracellular space] <=> 3-Hydroxymorphinan O-Glucuronide [periplasm]

65. Glucuronate transport in via proton symport 3-Hydroxymorphinan O-Glucuronide, periplasmatic (3OH_MXN_GLCt2pp)
   3-Hydroxymorphinan O-Glucuronide [periplasm] + H+ [periplasm] => 3-Hydroxymorphinan O-Glucuronide [cytosol] + H+ [cytosol]

66. beta-glucuronidase reaction product export 3-Hydroxymorphinan, periplasmatic (3OH_MXNtepp)
   3-Hydroxymorphinan [cytosol] => 3-Hydroxymorphinan [periplasm]

67. 3-Hydroxymorphinan diffusion extracellular to periplasm (3OH_MXNtex)
   3-Hydroxymorphinan [extracellular space] <=> 3-Hydroxymorphinan [periplasm]

68. 4-Aminobutanoate diffusion extracellular to periplasm (4ABUTtex)
   4-Aminobutanoate [extracellular space] <=> 4-Aminobutanoate [periplasm]

69. 4-aminobutyrate reversible transport in via proton symport, irreversible, periplasmatic (ABUTt2pp)
   4-Aminobutanoate [periplasm] + H+ [periplasm] => 4-Aminobutanoate [cytosol] + H+ [cytosol]

70. 4-aminobutyrate/glutamate antiport, periplasmatic (GLUABUTt7pp)
   4-Aminobutanoate [cytosol] + L-glutamate [periplasm] <=> 4-Aminobutanoate [periplasm] + L-glutamate [cytosol]

71. 4-Aminobenzoate diffusion extracellular to periplasm (4ABZtex)
   4-Aminobenzoate [extracellular space] <=> 4-Aminobenzoate [periplasm]

72. 4-aminobenzoic acid transport via proton symport, periplasmatic (4ABZt2pp)
   4-Aminobenzoate [periplasm] + H+ [periplasm] => 4-Aminobenzoate [cytosol] + H+ [cytosol]

73. 4-Dehydroxytempol 1-O-Glucuronide diffusion extracellular to periplasm (4DH_TPNO_1GLCtex)
   4-Dehydroxytempol 1-O-Glucuronide [extracellular space] <=> 4-Dehydroxytempol 1-O-Glucuronide [periplasm]

74. Glucuronate transport in via proton symport 4-Dehydroxytempol 1-O-Glucuronide, periplasmatic (4DH_TPNO_1GLCt2pp)
   4-Dehydroxytempol 1-O-Glucuronide [periplasm] + H+ [periplasm] => 4-Dehydroxytempol 1-O-Glucuronide [cytosol] + H+ [cytosol]

75. beta-glucuronidase reaction product export 4-Dehydroxytempol, periplasmatic (4DH_TPNOtepp)
   4-Dehydroxytempol [cytosol] => 4-Dehydroxytempol [periplasm]

76. 4-Dehydroxytempol diffusion extracellular to periplasm (4DH_TPNOtex)
   4-Dehydroxytempol [extracellular space] <=> 4-Dehydroxytempol [periplasm]

77. 4-OH-midazolam-glucuronide diffusion extracellular to periplasm (4HMDGLUCtex)
   4-OH-midazolam-glucuronide [extracellular space] <=> 4-OH-midazolam-glucuronide [periplasm]

78. Glucuronate transport in via proton symport 4-OH-midazolam-glucuronide, periplasmatic (4HMDGLUCt2pp)
   4-OH-midazolam-glucuronide [periplasm] + H+ [periplasm] => 4-OH-midazolam-glucuronide [cytosol] + H+ [cytosol]

79. beta-glucuronidase reaction product export 4-OH-midazolam, periplasmatic (4OHMDZtepp)
   4-OH-midazolam [cytosol] => 4-OH-midazolam [periplasm]

80. 4-OH-midazolam diffusion extracellular to periplasm (4OHMDZtex)
   4-OH-midazolam [extracellular space] <=> 4-OH-midazolam [periplasm]

81. 4-Hydroxydiclofenac Glucuronide diffusion extracellular to periplasm (4OH_DCF_GLCtex)
   4-Hydroxydiclofenac Glucuronide [extracellular space] <=> 4-Hydroxydiclofenac Glucuronide [periplasm]

82. Glucuronate transport in via proton symport 4-Hydroxydiclofenac Glucuronide, periplasmatic (4OH_DCF_GLCt2pp)
   4-Hydroxydiclofenac Glucuronide [periplasm] + H+ [periplasm] => 4-Hydroxydiclofenac Glucuronide [cytosol] + H+ [cytosol]

83. beta-glucuronidase reaction product export 4-Hydroxydiclofenac, periplasmatic (4OH_DCFtepp)
   4-Hydroxydiclofenac [cytosol] => 4-Hydroxydiclofenac [periplasm]

84. 4-Hydroxydiclofenac diffusion extracellular to periplasm (4OH_DCFtex)
   4-Hydroxydiclofenac [extracellular space] <=> 4-Hydroxydiclofenac [periplasm]

85. 4-Hydroxybenzyl Ketoprofen Glucuronide diffusion extracellular to periplasm (4OH_KP_GLCtex)
   4-Hydroxybenzyl Ketoprofen Glucuronide [extracellular space] <=> 4-Hydroxybenzyl Ketoprofen Glucuronide [periplasm]

86. Glucuronate transport in via proton symport 4-Hydroxybenzyl Ketoprofen Glucuronide, periplasmatic (4OH_KP_GLCt2pp)
   4-Hydroxybenzyl Ketoprofen Glucuronide [periplasm] + H+ [periplasm] => 4-Hydroxybenzyl Ketoprofen Glucuronide [cytosol] + H+ [cytosol]

87. beta-glucuronidase reaction product export 4-Hydroxybenzyl Ketoprofen, periplasmatic (4OH_KPtepp)
   4-Hydroxybenzyl Ketoprofen [cytosol] => 4-Hydroxybenzyl Ketoprofen [periplasm]

88. 4-Hydroxybenzyl Ketoprofen diffusion extracellular to periplasm (4OH_KPtex)
   4-Hydroxybenzyl Ketoprofen [extracellular space] <=> 4-Hydroxybenzyl Ketoprofen [periplasm]

89. 4-Hydroxy Levamisole Glucuronide diffusion extracellular to periplasm (4OH_LEVOLE_GLCtex)
   4-Hydroxy Levamisole Glucuronide [extracellular space] <=> 4-Hydroxy Levamisole Glucuronide [periplasm]

90. Glucuronate transport in via proton symport 4-Hydroxy Levamisole Glucuronide, periplasmatic (4OH_LEVOLE_GLCt2pp)
   4-Hydroxy Levamisole Glucuronide [periplasm] + H+ [periplasm] => 4-Hydroxy Levamisole Glucuronide [cytosol] + H+ [cytosol]

91. beta-glucuronidase reaction product export 4-Hydroxy Levamisole (M1), periplasmatic (4OH_LEVOLEtepp)
   4-Hydroxy Levamisole (M1) [cytosol] => 4-Hydroxy Levamisole (M1) [periplasm]

92. 4-Hydroxy Levamisole (M1) diffusion extracellular to periplasm (4OH_LEVOLEtex)
   4-Hydroxy Levamisole (M1) [extracellular space] <=> 4-Hydroxy Levamisole (M1) [periplasm]

93. 4-Hydroxymethamphetamine Glucuronide diffusion extracellular to periplasm (4OH_METH_GLCtex)
   4-Hydroxymethamphetamine Glucuronide [extracellular space] <=> 4-Hydroxymethamphetamine Glucuronide [periplasm]

94. Glucuronate transport in via proton symport 4-Hydroxymethamphetamine Glucuronide, periplasmatic (4OH_METH_GLCt2pp)
   4-Hydroxymethamphetamine Glucuronide [periplasm] + H+ [periplasm] => 4-Hydroxymethamphetamine Glucuronide [cytosol] + H+ [cytosol]

95. beta-glucuronidase reaction product export 4-Hydroxymethamphetamine, periplasmatic (4OH_METHtepp)
   4-Hydroxymethamphetamine [cytosol] => 4-Hydroxymethamphetamine [periplasm]

96. 4-Hydroxymethamphetamine diffusion extracellular to periplasm (4OH_METHtex)
   4-Hydroxymethamphetamine [extracellular space] <=> 4-Hydroxymethamphetamine [periplasm]

97. 4-Hydroxypropranolol Glucuronide diffusion extracellular to periplasm (4OH_PROPL_GLCtex)
   4-Hydroxypropranolol Glucuronide [extracellular space] <=> 4-Hydroxypropranolol Glucuronide [periplasm]

98. Glucuronate transport in via proton symport 4-Hydroxypropranolol Glucuronide, periplasmatic (4OH_PROPL_GLCt2pp)
   4-Hydroxypropranolol Glucuronide [periplasm] + H+ [periplasm] => 4-Hydroxypropranolol Glucuronide [cytosol] + H+ [cytosol]

99. beta-glucuronidase reaction product export 4-Hydroxypropanolol, periplasmatic (4OH_PROPLtepp)
   4-Hydroxypropanolol [cytosol] => 4-Hydroxypropanolol [periplasm]

100. 4-Hydroxypropanolol diffusion extracellular to periplasm (4OH_PROPLtex)
   4-Hydroxypropanolol [extracellular space] <=> 4-Hydroxypropanolol [periplasm]

101. 4-Hydroxy Triazolam Glucuronide diffusion extracellular to periplasm (4OH_TRZ_GLCtex)
   4-Hydroxy Triazolam Glucuronide [extracellular space] <=> 4-Hydroxy Triazolam Glucuronide [periplasm]

102. Glucuronate transport in via proton symport 4-Hydroxy Triazolam Glucuronide, periplasmatic (4OH_TRZ_GLCt2pp)
   4-Hydroxy Triazolam Glucuronide [periplasm] + H+ [periplasm] => 4-Hydroxy Triazolam Glucuronide [cytosol] + H+ [cytosol]

103. beta-glucuronidase reaction product export 4-Hydroxytriazolam, periplasmatic (4OH_TRZtepp)
   4-Hydroxytriazolam [cytosol] => 4-Hydroxytriazolam [periplasm]

104. 4-Hydroxytriazolam diffusion extracellular to periplasm (4OH_TRZtex)
   4-Hydroxytriazolam [extracellular space] <=> 4-Hydroxytriazolam [periplasm]

105. 4-Hydroxyvoriconazole Glucuronide diffusion extracellular to periplasm (4OH_VCZ_GLCtex)
   4-Hydroxyvoriconazole Glucuronide [extracellular space] <=> 4-Hydroxyvoriconazole Glucuronide [periplasm]

106. Glucuronate transport in via proton symport 4-Hydroxyvoriconazole Glucuronide, periplasmatic (4OH_VCZ_GLCt2pp)
   4-Hydroxyvoriconazole Glucuronide [periplasm] + H+ [periplasm] => 4-Hydroxyvoriconazole Glucuronide [cytosol] + H+ [cytosol]

107. beta-glucuronidase reaction product export 4-Hydroxyvoriconazole, periplasmatic (4OH_VCZtepp)
   4-Hydroxyvoriconazole [cytosol] => 4-Hydroxyvoriconazole [periplasm]

108. 4-Hydroxyvoriconazole diffusion extracellular to periplasm (4OH_VCZtex)
   4-Hydroxyvoriconazole [extracellular space] <=> 4-Hydroxyvoriconazole [periplasm]

109. 5-aminosalicylic acid (Mesalamine) diffusion extracellular to periplasm (5ASAtex)
   5-Aminosalicylic Acid (Mesalamine) [extracellular space] <=> 5-Aminosalicylic Acid (Mesalamine) [periplasm]

110. 5-aminosalicylic acid permease, periplasmatic (5ASAppp)
   5-Aminosalicylic Acid (Mesalamine) [periplasm] <=> 5-Aminosalicylic Acid (Mesalamine) [cytosol]

111. 5-Fluorouracil diffusion extracellular to periplasm (5FURAtex)
   5-Fluorouracil [extracellular space] <=> 5-Fluorouracil [periplasm]

112. 5-Fluorouracil transport via Faciliated Diffusion, periplasmatic (5FURAtpp)
   5-Fluorouracil [periplasm] <=> 5-Fluorouracil [cytosol]

113. 5-Methyltetrahydrofolate diffusion extracellular to periplasm (5MTHFtex)
   5-Methyltetrahydrofolate [extracellular space] <=> 5-Methyltetrahydrofolate [periplasm]

114. 5-hydroxy-fluvastatin-glucuronide diffusion extracellular to periplasm (5OHFVSGLUtex)
   5-hydroxy-fluvastatin-glucuronide [extracellular space] <=> 5-hydroxy-fluvastatin-glucuronide [periplasm]

115. Glucuronate transport in via proton symport 5-hydroxy-fluvastatin-glucuronide, periplasmatic (5OHFVSGLUt2pp)
   5-hydroxy-fluvastatin-glucuronide [periplasm] + H+ [periplasm] => 5-hydroxy-fluvastatin-glucuronide [cytosol] + H+ [cytosol]

116. beta-glucuronidase reaction product export 5-hydroxy-fluvastatin, periplasmatic (5OHFVStepp)
   5-hydroxy-fluvastatin [cytosol] => 5-hydroxy-fluvastatin [periplasm]

117. 5-hydroxy-fluvastatin diffusion extracellular to periplasm (5OHFVStex)
   5-hydroxy-fluvastatin [extracellular space] <=> 5-hydroxy-fluvastatin [periplasm]

118. 5-Hydroxy-Sulfapyridine-O-Glucuronide diffusion extracellular to periplasm (5OH_SULFP_GLCtex)
   5-Hydroxy-Sulfapyridine-O-Glucuronide [extracellular space] <=> 5-Hydroxy-Sulfapyridine-O-Glucuronide [periplasm]

119. Glucuronate transport in via proton symport 5-Hydroxy-Sulfapyridine-O-Glucuronide, periplasmatic (5OH_SULFP_GLCt2pp)
   5-Hydroxy-Sulfapyridine-O-Glucuronide [periplasm] + H+ [periplasm] => 5-Hydroxy-Sulfapyridine-O-Glucuronide [cytosol] + H+ [cytosol]

120. beta-glucuronidase reaction product export 5-Hydroxy-Sulfapyridine, periplasmatic (5OH_SULFPtepp)
   5-Hydroxy-Sulfapyridine [cytosol] => 5-Hydroxy-Sulfapyridine [periplasm]

121. 5-Hydroxy-Sulfapyridine diffusion extracellular to periplasm (5OH_SULFPtex)
   5-Hydroxy-Sulfapyridine [extracellular space] <=> 5-Hydroxy-Sulfapyridine [periplasm]

122. 6-beta-OH-gliclazide-glucuronide diffusion extracellular to periplasm (6BHGLZGLCtex)
   6-beta-OH-gliclazide-glucuronide [extracellular space] <=> 6-beta-OH-gliclazide-glucuronide [periplasm]

123. Glucuronate transport in via proton symport 6-beta-OH-gliclazide-glucuronide, periplasmatic (6BHGLZGLCt2pp)
   6-beta-OH-gliclazide-glucuronide [periplasm] + H+ [periplasm] => 6-beta-OH-gliclazide-glucuronide [cytosol] + H+ [cytosol]

124. beta-glucuronidase reaction product export 6-beta-OH-gliclazide, periplasmatic (6BHGLZtepp)
   6-beta-OH-gliclazide [cytosol] => 6-beta-OH-gliclazide [periplasm]

125. 6-beta-OH-gliclazide diffusion extracellular to periplasm (6BHGLZtex)
   6-beta-OH-gliclazide [extracellular space] <=> 6-beta-OH-gliclazide [periplasm]

126. 6-hydroxy-fluvastatin-glucuronide diffusion extracellular to periplasm (6OHFVSGLUtex)
   6-hydroxy-fluvastatin-glucuronide [extracellular space] <=> 6-hydroxy-fluvastatin-glucuronide [periplasm]

127. Glucuronate transport in via proton symport 6-hydroxy-fluvastatin-glucuronide, periplasmatic (6OHFVSGLUt2pp)
   6-hydroxy-fluvastatin-glucuronide [periplasm] + H+ [periplasm] => 6-hydroxy-fluvastatin-glucuronide [cytosol] + H+ [cytosol]

128. beta-glucuronidase reaction product export 6-hydroxy-fluvastatin, periplasmatic (6OHFVStepp)
   6-hydroxy-fluvastatin [cytosol] => 6-hydroxy-fluvastatin [periplasm]

129. 6-hydroxy-fluvastatin diffusion extracellular to periplasm (6OHFVStex)
   6-hydroxy-fluvastatin [extracellular space] <=> 6-hydroxy-fluvastatin [periplasm]

130. 7-Aminoclonazepam diffusion extracellular to periplasm (7A_CZPtex)
   7-Aminoclonazepam [extracellular space] <=> 7-Aminoclonazepam [periplasm]

131. 7-beta-OH-gliclazide-glucuronide diffusion extracellular to periplasm (7BHGLZGLCtex)
   7-beta-OH-gliclazide-glucuronide [extracellular space] <=> 7-beta-OH-gliclazide-glucuronide [periplasm]

132. Glucuronate transport in via proton symport (in),7-beta-OH-gliclazide-glucuronide, periplasmatic (7BHGLZGLCt2pp)
   7-beta-OH-gliclazide-glucuronide [periplasm] + H+ [periplasm] => 7-beta-OH-gliclazide-glucuronide [cytosol] + H+ [cytosol]

133. beta-glucuronidase reaction product export,7-beta-OH-gliclazide, periplasmatic (7BHGLZtepp)
   7-beta-OH-gliclazide [cytosol] => 7-beta-OH-gliclazide [periplasm]

134. 7-beta-OH-gliclazide diffusion extracellular to periplasm (7BHGLZtex)
   7-beta-OH-gliclazide [extracellular space] <=> 7-beta-OH-gliclazide [periplasm]

135. 7-Dehydrochenodeoxycholate diffusion extracellular to periplasm (7DHCDCHOLtex)
   7-Dehydrochenodeoxycholate [extracellular space] <=> 7-Dehydrochenodeoxycholate [periplasm]

136. 3alpha,12alpha-Dihydroxy-7-oxo-5beta-cholanate diffusion extracellular to periplasm (7OCHOLATEtex)
   3alpha,12alpha-Dihydroxy-7-oxo-5beta-cholanate [extracellular space] <=> 3alpha,12alpha-Dihydroxy-7-oxo-5beta-cholanate [periplasm]

137. Bile acid transport, 7-Dehydrocholate, periplasmatic (BIACt4pp)
   3alpha,12alpha-Dihydroxy-7-oxo-5beta-cholanate [periplasm] + H+ [periplasm] <=> 3alpha,12alpha-Dihydroxy-7-oxo-5beta-cholanate [cytosol] + H+ [cytosol]

138. 7-hydroxy-Efavirenz Glucuronide diffusion extracellular to periplasm (7OH_EFV_GLCtex)
   7-hydroxy-Efavirenz Glucuronide [extracellular space] <=> 7-hydroxy-Efavirenz Glucuronide [periplasm]

139. Glucuronate transport in via proton symport 7-hydroxy-Efavirenz Glucuronide, periplasmatic (7OH_EFV_GLCt2pp)
   7-hydroxy-Efavirenz Glucuronide [periplasm] + H+ [periplasm] => 7-hydroxy-Efavirenz Glucuronide [cytosol] + H+ [cytosol]

140. beta-glucuronidase reaction product export 7-hydroxy-Efavirenz, periplasmatic (7OH_EFVtepp)
   7-hydroxy-Efavirenz [cytosol] => 7-hydroxy-Efavirenz [periplasm]

141. 7-hydroxy-Efavirenz diffusion extracellular to periplasm (7OH_EFVtex)
   7-hydroxy-Efavirenz [extracellular space] <=> 7-hydroxy-Efavirenz [periplasm]

142. 8,14-Dihydroxyefavirenz Glucuronide diffusion extracellular to periplasm (814DIOH_EFV_GLCtex)
   8,14-Dihydroxyefavirenz Glucuronide [extracellular space] <=> 8,14-Dihydroxyefavirenz Glucuronide [periplasm]

143. Glucuronate transport in via proton symport 8 14-Dihydroxyefavirenz Glucuronide, periplasmatic (814DIOH_EFV_GLCt2pp)
   8,14-Dihydroxyefavirenz Glucuronide [periplasm] + H+ [periplasm] => 8,14-Dihydroxyefavirenz Glucuronide [cytosol] + H+ [cytosol]

144. beta-glucuronidase reaction product export 8 14-Dihydroxyefavirenz, periplasmatic (814DIOH_EFVtepp)
   8,14-Dihydroxyefavirenz [cytosol] => 8,14-Dihydroxyefavirenz [periplasm]

145. 8,14-Dihydroxyefavirenz diffusion extracellular to periplasm (814DIOH_EFVtex)
   8,14-Dihydroxyefavirenz [extracellular space] <=> 8,14-Dihydroxyefavirenz [periplasm]

146. 8-hydroxy-Efavirenz Glucuronide diffusion extracellular to periplasm (8OH_EFV_GLCtex)
   8-hydroxy-Efavirenz Glucuronide [extracellular space] <=> 8-hydroxy-Efavirenz Glucuronide [periplasm]

147. Glucuronate transport in via proton symport 8-hydroxy-Efavirenz Glucuronide, periplasmatic (8OH_EFV_GLCt2pp)
   8-hydroxy-Efavirenz Glucuronide [periplasm] + H+ [periplasm] => 8-hydroxy-Efavirenz Glucuronide [cytosol] + H+ [cytosol]

148. beta-glucuronidase reaction product export 8-hydroxy-Efavirenz, periplasmatic (8OH_EFVtepp)
   8-hydroxy-Efavirenz [cytosol] => 8-hydroxy-Efavirenz [periplasm]

149. 8-hydroxy-Efavirenz diffusion extracellular to periplasm (8OH_EFVtex)
   8-hydroxy-Efavirenz [extracellular space] <=> 8-hydroxy-Efavirenz [periplasm]

150. N-Acetyl-5-Aminosalicylic Acid permease, periplasmatic (AC5ASAppp)
   N-Acetyl-5-Aminosalicylic Acid [cytosol] <=> N-Acetyl-5-Aminosalicylic Acid [periplasm]

151. N-Acetyl-5-Aminosalicylic Acid diffusion extracellular to periplasm (AC5ASAtex)
   N-Acetyl-5-Aminosalicylic Acid [extracellular space] <=> N-Acetyl-5-Aminosalicylic Acid [periplasm]

152. acetoacetate diffusion extracellular to periplasm (ACACtex)
   Acetoacetate [extracellular space] <=> Acetoacetate [periplasm]

153. Acetoacetate Transport via Proton Symport, periplasmatic (ACACt2pp)
   Acetoacetate [periplasm] + H+ [periplasm] <=> Acetoacetate [cytosol] + H+ [cytosol]

154. acetaldehyde diffusion extracellular to periplasm (ACALDtex)
   Acetaldehyde [extracellular space] <=> Acetaldehyde [periplasm]

155. Acetaldehyde Reversible Transport, periplasmatic (ACALDtpp)
   Acetaldehyde [periplasm] <=> Acetaldehyde [cytosol]

156. N-acetyl-D-glucosamine diffusion extracellular to periplasm (ACGAMtex)
   N-acetyl-D-glucosamine [extracellular space] <=> N-acetyl-D-glucosamine [periplasm]

157. N-Acetyl-D-glucosamine transport via PEP:Pyr PTS, periplasmatic (ACGAptspp)
   N-acetyl-D-glucosamine [periplasm] + Phosphoenolpyruvate [cytosol] => N-acetyl-D-glucosamine 6-phosphate(2-) [cytosol] + Pyruvate [cytosol]

158. N-Acetylisoniazid permease, periplasmatic (ACISNZDppp)
   N-Acetylisoniazid [cytosol] <=> N-Acetylisoniazid [periplasm]

159. N-Acetylisoniazid diffusion extracellular to periplasm (ACISNZDtex)
   N-Acetylisoniazid [extracellular space] <=> N-Acetylisoniazid [periplasm]

160. Acetaminophen glucuronide diffusion extracellular to periplasm (ACMPGLUtex)
   Acetaminophen glucuronide [extracellular space] <=> Acetaminophen glucuronide [periplasm]

161. Glucuronate transport in via proton symport Acetaminophen glucuronide, periplasmatic (ACMPGLUt2pp)
   Acetaminophen glucuronide [periplasm] + H+ [periplasm] => Acetaminophen glucuronide [cytosol] + H+ [cytosol]

162. Acetaminophen Glucuronide diffusion extracellular to periplasm (ACMP_GLCtex)
   Acetaminophen Glucuronide [extracellular space] <=> Acetaminophen Glucuronide [periplasm]

163. Glucuronate transport in via proton symport Acetaminophen Glucuronide, periplasmatic (ACMP_GLCt2pp)
   Acetaminophen Glucuronide [periplasm] + H+ [periplasm] => Acetaminophen Glucuronide [cytosol] + H+ [cytosol]

164. beta-glucuronidase reaction product export Acetaminophen, periplasmatic (ACMPtepp)
   acetaminophen/ paracetamol [cytosol] => acetaminophen/ paracetamol [periplasm]

165. acetaminophen/ paracetamol diffusion extracellular to periplasm (ACMPtex)
   acetaminophen/ paracetamol [extracellular space] <=> acetaminophen/ paracetamol [periplasm]

166. Acetyl 4-Aminobenzoylglycine Glucuronide diffusion extracellular to periplasm (AC_AMN_B_GLY_GLCtex)
   Acetyl 4-Aminobenzoylglycine Glucuronide [extracellular space] <=> Acetyl 4-Aminobenzoylglycine Glucuronide [periplasm]

167. Glucuronate transport in via proton symport Acetyl 4-Aminobenzoylglycine Glucuronide, periplasmatic (AC_AMN_B_GLY_GLCt2pp)
   Acetyl 4-Aminobenzoylglycine Glucuronide [periplasm] + H+ [periplasm] => Acetyl 4-Aminobenzoylglycine Glucuronide [cytosol] + H+ [cytosol]

168. beta-glucuronidase reaction product export Acetyl 4-Aminobenzoylglycine, periplasmatic (AC_AMN_B_GLYtepp)
   Acetyl 4-Aminobenzoylglycine [cytosol] => Acetyl 4-Aminobenzoylglycine [periplasm]

169. Acetyl 4-Aminobenzoylglycine diffusion extracellular to periplasm (AC_AMN_B_GLYtex)
   Acetyl 4-Aminobenzoylglycine [extracellular space] <=> Acetyl 4-Aminobenzoylglycine [periplasm]

170. acetate diffusion extracellular to periplasm (ACtex)
   Acetate [extracellular space] <=> Acetate [periplasm]

171. acetate transporter, periplasmatic (ACtrpp)
   Acetate [periplasm] <=> Acetate [cytosol]

172. Adenosine diffusion extracellular to periplasm (ADNtex)
   Adenosine [extracellular space] <=> Adenosine [periplasm]

173. Adenosine Transport Cnt3, periplasmatic (ADNCNT3tcpp)
   Adenosine [periplasm] + H+ [periplasm] <=> Adenosine [cytosol] + H+ [cytosol]

174. Adenosylcobalamin diffusion extracellular to periplasm (ADOCBLtex)
   Adenosylcobalamin [extracellular space] <=> Adenosylcobalamin [periplasm]

175. Adenosylcobalamin transport via ABC system, periplasmatic (ADOCBLabcpp)
   Adenosylcobalamin [periplasm] + ATP [cytosol] + H2O [cytosol] => Adenosylcobalamin [cytosol] + ADP [cytosol] + H+ [cytosol] + phosphate [cytosol]

176. Release of B12 by SIMPle Diffusion, periplasmatic (CBLTDepp)
   Adenosylcobalamin [cytosol] => Adenosylcobalamin [periplasm]